Transport in Komagataella phaffii GS115 (part 21 of 31)
Subsystem of modelPP_COL (edkerk/pcSecYeastSpecies), a genome-scale metabolic model of Komagataella phaffii GS115. It holds 6211 reactions and 186 genes.
The model file names no subsystems; reactions are grouped by the subsystem or pathway that their identifiers have in BiGG, VMH, KEGG or MetaCyc, so a group may be only a fragment of its pathway.

- PAS_chr3_0822_folding [mitochondrion] => FA260COAabcp_no_1_fwd_complex [cytoplasm]. FA260COAabcp_no_1_fwd_complex_formation, no gene assigned.
- PAS_chr3_0822_folding [mitochondrion] => FA182COAabcp_no_1_fwd_complex [cytoplasm]. FA182COAabcp_no_1_fwd_complex_formation, no gene assigned.
- PAS_chr3_0822_folding [mitochondrion] => FA140COAabcp_no_1_fwd_complex [cytoplasm]. FA140COAabcp_no_1_fwd_complex_formation, no gene assigned.
- PAS_chr3_0822_folding [mitochondrion] => FA160COAabcp_no_1_fwd_complex [cytoplasm]. FA160COAabcp_no_1_fwd_complex_formation, no gene assigned.
- PAS_chr3_0822_folding [mitochondrion] => FA180COAabcp_no_1_fwd_complex [cytoplasm]. FA180COAabcp_no_1_fwd_complex_formation, no gene assigned.
- PAS_chr3_0822_folding [mitochondrion] => FA181COAabcp_no_1_fwd_complex [cytoplasm]. FA181COAabcp_no_1_fwd_complex_formation, no gene assigned.
- PAS_chr3_0822_folding [mitochondrion] => FA200COAabcp_no_1_fwd_complex [cytoplasm]. FA200COAabcp_no_1_fwd_complex_formation, no gene assigned.
- PAS_chr3_0822_folding [mitochondrion] => FA220COAabcp_no_1_fwd_complex [cytoplasm]. FA220COAabcp_no_1_fwd_complex_formation, no gene assigned.
- PAS_chr3_0824_peptide [cytoplasm] => PAS_chr3_0824_peptide [mitochondrion]. Importing PAS_chr3_0824 into m, no gene assigned.
- PAS_chr3_0824_subunit [mitochondrion] => PAS_chr3_0824_subunit [cytoplasm]. export PAS_chr3_0824 subunit from m, no gene assigned.
- PAS_chr3_0831_peptide [cytoplasm] => PAS_chr3_0831_peptide [mitochondrion]. Importing PAS_chr3_0831 into m, no gene assigned.
- PAS_chr3_0831_subunit [mitochondrion] => PAS_chr3_0831_subunit [cytoplasm]. export PAS_chr3_0831 subunit from m, no gene assigned.
- PAS_chr3_0845_peptide [cytoplasm] => PAS_chr3_0845_peptide [mitochondrion]. Importing PAS_chr3_0845 into m, no gene assigned.
- PAS_chr3_0845_subunit [mitochondrion] => PAS_chr3_0845_subunit [cytoplasm]. export PAS_chr3_0845 subunit from m, no gene assigned.
- 5 H2O [cytoplasm] + 5 ATP [cytoplasm] + PAS_chr3_0859_translocate_3 [cytoplasm] => 5 H+ [cytoplasm] + 5 Phosphate [cytoplasm] + 5 ADP [cytoplasm] + PAS_chr3_0859 [endoplasmic reticulum]. PAS_chr3_0859_Post_translation_PSTA_sec_BIP_NEFS_complex, no gene assigned.
- H2O [cytoplasm] + PAS_chr3_0859_translocate_3 [cytoplasm] => PAS_chr3_0859 [endoplasmic reticulum] + PAS_chr3_0859_sp [endoplasmic reticulum]. PAS_chr3_0859_Signal peptidase, no gene assigned.
- PAS_chr3_0859_sp [endoplasmic reticulum] => PAS_chr3_0859_sp [cytoplasm]. PAS_chr3_0859_export sp to cytosol, no gene assigned.
- 8 Ubiquitin_for_Transfer [cytoplasm] + PAS_chr3_0859_misf_G5 [endoplasmic reticulum] => 8 Ubiquitin [cytoplasm] + PAS_chr3_0859_misf_G6 [cytoplasm]. PAS_chr3_0859_ERADM_sec_Sbh1p_Sss1p_Ssh1p_Cdc48p_Ubx2p_Ufd1p_Npl4p_complex, no gene assigned.
- PAS_chr3_0859_COP_coated [endoplasmic reticulum] => PAS_chr3_0859_COP_coated [cytoplasm]. PAS_chr3_0859_COPII_common_ERGLA_Sec12p_Sar1p_Sec23p_Sec24p_Erv29p COPII formation, no gene assigned.
- H2O [cytoplasm] + GTP [cytoplasm] + PAS_chr3_0859_COP_coated [cytoplasm] => H+ [cytoplasm] + Phosphate [cytoplasm] + GDP [cytoplasm] + PAS_chr3_0859 [Golgi]. PAS_chr3_0859_COPII_common_ERGLA_Ypt1p_Uso1p_bug1p_Bet3p_Bet5p_Trs20p_Trs23p_Trs31p_Trs33p COPII fusion, no gene assigned.
- 2 H2O [cytoplasm] + 2 GTP [cytoplasm] + PAS_chr3_0859_mature [Golgi] => 2 H+ [cytoplasm] + 2 Phosphate [cytoplasm] + 2 GDP [cytoplasm] + PAS_chr3_0859_mature_COPI_G1 [cytoplasm]. PAS chr3 0859 mature GLER COPI formation Arf1p Gea2p Rer1p Erd2p Cop1p Sec26p Sec27p Sec21p Ret2p Sec28p Ret3p, no gene assigned.
- PAS_chr3_0859_mature_COPI_G1 [cytoplasm] => PAS_chr3_0859_mature [endoplasmic reticulum]. PAS chr3 0859 mature GLER COPI uncoating and fission Rer1p Ret2p Cop1p Sec27p Sec21p Bet1p, no gene assigned.
- PAS_chr3_0859_mature [endoplasmic reticulum] => PAS_chr3_0859_folding [endoplasmic reticulum membrane]. PAS_chr3_0859_mature_GLER3_final demand, no gene assigned.
- PAS_chr3_0859_folding [endoplasmic reticulum membrane] => PMETM_PP_no_1_fwd_complex [cytoplasm]. PMETM_PP_no_1_fwd_complex_formation, no gene assigned.
- PAS_chr3_0859_folding [endoplasmic reticulum membrane] => MFAPS_PP_no_1_fwd_complex [cytoplasm]. MFAPS_PP_no_1_fwd_complex_formation, no gene assigned.
- PAS_chr3_0868_peptide [cytoplasm] => PAS_chr3_0868_peptide [peroxisome]. Importing PAS_chr3_0868 into p, no gene assigned.
- PAS_chr3_0868_subunit [peroxisome] => PAS_chr3_0868_subunit [cytoplasm]. export PAS_chr3_0868 subunit from p, no gene assigned.
- 12 H2O [cytoplasm] + 12 ATP [cytoplasm] + PAS_chr3_0882_translocate_3 [cytoplasm] => 12 H+ [cytoplasm] + 12 Phosphate [cytoplasm] + 12 ADP [cytoplasm] + PAS_chr3_0882 [endoplasmic reticulum]. PAS_chr3_0882_Post_translation_PSTA_sec_BIP_NEFS_complex, no gene assigned.
- H2O [cytoplasm] + PAS_chr3_0882_translocate_3 [cytoplasm] => PAS_chr3_0882 [endoplasmic reticulum] + PAS_chr3_0882_sp [endoplasmic reticulum]. PAS_chr3_0882_Signal peptidase, no gene assigned.
- PAS_chr3_0882_sp [endoplasmic reticulum] => PAS_chr3_0882_sp [cytoplasm]. PAS_chr3_0882_export sp to cytosol, no gene assigned.
- 8 Ubiquitin_for_Transfer [cytoplasm] + PAS_chr3_0882_M9_misf_G5 [endoplasmic reticulum] => 8 Ubiquitin [cytoplasm] + PAS_chr3_0882_M9_misf_G6 [cytoplasm]. PAS chr3 0882 M9 ERADM sec Sbh1p Sss1p Ssh1p Cdc48p Ubx2p Ufd1p Npl4p complex, no gene assigned.
- PAS_chr3_0882_M9_misf_G6 [cytoplasm] => 4 N-Acetyl-D-glucosamine 1-phosphate [cytoplasm] + 14 D-Mannose [endoplasmic reticulum] + PAS_chr3_0882_misfolding [cytoplasm]. PAS chr3 0882 M9 ERAD sec Dsk2p Rad23p Png1p Uba1p complex, no gene assigned.
- PAS_chr3_0882_M8_COP_coated [endoplasmic reticulum] => PAS_chr3_0882_M8_COP_coated [cytoplasm]. PAS_chr3_0882_M8_COPII_common_ERGLA_Sec12p_Sar1p_Sec23p_Sec24p_Erv29p COPII formation, no gene assigned.
- H2O [cytoplasm] + GTP [cytoplasm] + PAS_chr3_0882_M8_COP_coated [cytoplasm] => H+ [cytoplasm] + Phosphate [cytoplasm] + GDP [cytoplasm] + PAS_chr3_0882_M8 [Golgi]. PAS_chr3_0882_M8_COPII_common_ERGLA_Ypt1p_Uso1p_bug1p_Bet3p_Bet5p_Trs20p_Trs23p_Trs31p_Trs33p COPII fusion, no gene assigned.
- 2 H2O [cytoplasm] + 2 GTP [cytoplasm] + PAS_chr3_0882_M8_GNG_G4_mature [Golgi] => 2 H+ [cytoplasm] + 2 Phosphate [cytoplasm] + 2 GDP [cytoplasm] + PAS_chr3_0882_M8_GNG_G4_mature_COPI_G1 [cytoplasm]. PAS chr3 0882 M8 GNG G4 mature GLER COPI formation Arf1p Gea2p Rer1p Erd2p Cop1p Sec26p Sec27p Sec21p Ret2p Sec28p Ret3p, no gene assigned.
- PAS_chr3_0882_M8_GNG_G4_mature_COPI_G1 [cytoplasm] => PAS_chr3_0882_mature [endoplasmic reticulum]. PAS chr3 0882 M8 GNG G4 mature GLER COPI uncoating and fission Rer1p Ret2p Cop1p Sec27p Sec21p Bet1p, no gene assigned.
- PAS_chr3_0882_mature [endoplasmic reticulum] => PAS_chr3_0882_folding [endoplasmic reticulum membrane]. PAS_chr3_0882_M8_GNG_G4_mature_GLER3_final demand, no gene assigned.
- PAS_chr3_0882_folding [endoplasmic reticulum membrane] => BMTer_no_2_fwd_complex [cytoplasm]. BMTer_no_2_fwd_complex_formation, no gene assigned.
- PAS_chr3_0882_folding [endoplasmic reticulum membrane] => GPIMTer_no_2_fwd_complex [cytoplasm]. GPIMTer_no_2_fwd_complex_formation, no gene assigned.
- PAS_chr3_0882_folding [endoplasmic reticulum membrane] => H5MTer_no_2_fwd_complex [cytoplasm]. H5MTer_no_2_fwd_complex_formation, no gene assigned.
- PAS_chr3_0882_folding [endoplasmic reticulum membrane] => H6MTer_no_2_fwd_complex [cytoplasm]. H6MTer_no_2_fwd_complex_formation, no gene assigned.
- PAS_chr3_0882_folding [endoplasmic reticulum membrane] => H6MTer_no_2_rvs_complex [cytoplasm]. H6MTer_no_2_rvs_complex_formation, no gene assigned.
- 18 H2O [cytoplasm] + 18 ATP [cytoplasm] + PAS_chr3_0891_translocate_3 [cytoplasm] => 18 H+ [cytoplasm] + 18 Phosphate [cytoplasm] + 18 ADP [cytoplasm] + PAS_chr3_0891 [endoplasmic reticulum]. PAS_chr3_0891_Post_translation_PSTA_sec_BIP_NEFS_complex, no gene assigned.
- H2O [cytoplasm] + PAS_chr3_0891_translocate_3 [cytoplasm] => PAS_chr3_0891 [endoplasmic reticulum] + PAS_chr3_0891_sp [endoplasmic reticulum]. PAS_chr3_0891_Signal peptidase, no gene assigned.
- PAS_chr3_0891_sp [endoplasmic reticulum] => PAS_chr3_0891_sp [cytoplasm]. PAS_chr3_0891_export sp to cytosol, no gene assigned.
- 8 Ubiquitin_for_Transfer [cytoplasm] + PAS_chr3_0891_misf_G5 [endoplasmic reticulum] => 8 Ubiquitin [cytoplasm] + PAS_chr3_0891_misf_G6 [cytoplasm]. PAS_chr3_0891_Survaliancecplx formation of misfoled protein_Yos9p_Hrd1p_Hrd3p, no gene assigned.
- PAS_chr3_0891_COP_coated [endoplasmic reticulum] => PAS_chr3_0891_COP_coated [cytoplasm]. PAS_chr3_0891_COPII_common_ERGLA_Sec12p_Sar1p_Sec23p_Sec24p_Erv29p COPII formation, no gene assigned.
- H2O [cytoplasm] + GTP [cytoplasm] + PAS_chr3_0891_COP_coated [cytoplasm] => H+ [cytoplasm] + Phosphate [cytoplasm] + GDP [cytoplasm] + PAS_chr3_0891 [Golgi]. PAS_chr3_0891_COPII_common_ERGLA_Ypt1p_Uso1p_Bet3p_Bet5p_Trs20p_Trs23p_Trs31p_Trs33p COPII fusion, no gene assigned.
- 2 H2O [cytoplasm] + 2 GTP [cytoplasm] + PAS_chr3_0891_mature [Golgi] => 2 H+ [cytoplasm] + 2 Phosphate [cytoplasm] + 2 GDP [cytoplasm] + PAS_chr3_0891_mature_COPI_G1 [cytoplasm]. PAS chr3 0891 mature GLER COPI formation Arf1p Gea2p Rer1p Erd2p Cop1p Sec26p Sec27p Sec21p Ret2p Sec28p Ret3p, no gene assigned.
- PAS_chr3_0891_mature_COPI_G1 [cytoplasm] => PAS_chr3_0891_mature [endoplasmic reticulum]. PAS chr3 0891 mature GLER COPI uncoating and fission Rer1p Ret2p Cop1p Sec27p Sec21p Bet1p, no gene assigned.
- PAS_chr3_0906_peptide [cytoplasm] => PAS_chr3_0906_peptide [mitochondrion]. Importing PAS_chr3_0906 into m, no gene assigned.
- PAS_chr3_0906_subunit [mitochondrion] => PAS_chr3_0906_subunit [cytoplasm]. export PAS_chr3_0906 subunit from m, no gene assigned.
- H2O [cytoplasm] + PAS_chr3_0907_translocate_3 [cytoplasm] => PAS_chr3_0907 [endoplasmic reticulum] + PAS_chr3_0907_sp [endoplasmic reticulum]. PAS_chr3_0907 Signal peptidase, no gene assigned.
- PAS_chr3_0907_sp [endoplasmic reticulum] => PAS_chr3_0907_sp [cytoplasm]. PAS_chr3_0907_export sp to cytosol, no gene assigned.
- 8 Ubiquitin_for_Transfer [cytoplasm] + PAS_chr3_0907_OG_M1_misf_G5 [endoplasmic reticulum] => 8 Ubiquitin [cytoplasm] + PAS_chr3_0907_OG_M1_misf_G6 [cytoplasm]. PAS_chr3_0907_OG_M1_Survaliancecplx formation of misfoled protein_Yos9p_Hrd1p_Hrd3p, no gene assigned.
- PAS_chr3_0907_OG_M1_misf_G6 [cytoplasm] => D-Mannose [endoplasmic reticulum] + PAS_chr3_0907_misfolding [cytoplasm]. PAS chr3 0907 OG M1 ERAD sec Dsk2p Rad23p Png1p Uba1p complex, no gene assigned.
- PAS_chr3_0907_OG_M1_COP_coated [endoplasmic reticulum] => PAS_chr3_0907_OG_M1_COP_coated [cytoplasm]. PAS_chr3_0907_OG_M1_COPII_common_ERGLA_Sec12p_Sar1p_Sec23p_Sec24p_Erv29p COPII formation, no gene assigned.
- H2O [cytoplasm] + GTP [cytoplasm] + PAS_chr3_0907_OG_M1_COP_coated [cytoplasm] => H+ [cytoplasm] + Phosphate [cytoplasm] + GDP [cytoplasm] + PAS_chr3_0907_OG_M1 [Golgi]. PAS_chr3_0907_OG_M1_COPII_common_ERGLA_Ypt1p_Uso1p_bug1p_Bet3p_Bet5p_Trs20p_Trs23p_Trs31p_Trs33p COPII fusion, no gene assigned.
- PAS_chr3_0907_OG_M1_GOG_G1_mature [Golgi] => PAS_chr3_0907_folding [mitochondrion]. PAS chr3 0907 OG M1 GOG G1 mature transportFromGolgiToOthercompartment, no gene assigned.
- 2 H2O [cytoplasm] + 2 ATP [cytoplasm] + PAS_chr3_0911_translocate_3 [cytoplasm] => 2 H+ [cytoplasm] + 2 Phosphate [cytoplasm] + 2 ADP [cytoplasm] + PAS_chr3_0911 [endoplasmic reticulum]. PAS_chr3_0911_Post_translation_PSTA_sec_BIP_NEFS_complex, no gene assigned.
- H2O [cytoplasm] + PAS_chr3_0911_translocate_3 [cytoplasm] => PAS_chr3_0911 [endoplasmic reticulum] + PAS_chr3_0911_sp [endoplasmic reticulum]. PAS_chr3_0911_Signal peptidase, no gene assigned.
- PAS_chr3_0911_sp [endoplasmic reticulum] => PAS_chr3_0911_sp [cytoplasm]. PAS_chr3_0911_export sp to cytosol, no gene assigned.
- 8 Ubiquitin_for_Transfer [cytoplasm] + PAS_chr3_0911_OG_M1_misf_G5 [endoplasmic reticulum] => 8 Ubiquitin [cytoplasm] + PAS_chr3_0911_OG_M1_misf_G6 [cytoplasm]. PAS_chr3_0911_OG_M1_Survaliancecplx formation of misfoled protein_Yos9p_Hrd1p_Hrd3p, no gene assigned.
- PAS_chr3_0911_OG_M1_misf_G6 [cytoplasm] => D-Mannose [endoplasmic reticulum] + PAS_chr3_0911_misfolding [cytoplasm]. PAS chr3 0911 OG M1 ERAD sec Dsk2p Rad23p Png1p Uba1p complex, no gene assigned.
- PAS_chr3_0911_OG_M1_COP_coated [endoplasmic reticulum] => PAS_chr3_0911_OG_M1_COP_coated [cytoplasm]. PAS_chr3_0911_OG_M1_COPII_common_ERGLA_Sec12p_Sar1p_Sec23p_Sec24p_Erv29p COPII formation, no gene assigned.
- H2O [cytoplasm] + GTP [cytoplasm] + PAS_chr3_0911_OG_M1_COP_coated [cytoplasm] => H+ [cytoplasm] + Phosphate [cytoplasm] + GDP [cytoplasm] + PAS_chr3_0911_OG_M1 [Golgi]. PAS_chr3_0911_OG_M1_COPII_common_ERGLA_Ypt1p_Uso1p_Bet3p_Bet5p_Trs20p_Trs23p_Trs31p_Trs33p COPII fusion, no gene assigned.
- PAS_chr3_0911_OG_M1_GOG_G1_mature [Golgi] => PAS_chr3_0911_folding [mitochondrion]. PAS chr3 0911 OG M1 GOG G1 mature transportFromGolgiToOthercompartment, no gene assigned.
- 8 H2O [cytoplasm] + 8 ATP [cytoplasm] + PAS_chr3_0916_translocate_3 [cytoplasm] => 8 H+ [cytoplasm] + 8 Phosphate [cytoplasm] + 8 ADP [cytoplasm] + PAS_chr3_0916 [endoplasmic reticulum]. PAS_chr3_0916_Post_translation_PSTA_sec_BIP_NEFS_complex, no gene assigned.
- H2O [cytoplasm] + PAS_chr3_0916_translocate_3 [cytoplasm] => PAS_chr3_0916 [endoplasmic reticulum] + PAS_chr3_0916_sp [endoplasmic reticulum]. PAS_chr3_0916_Signal peptidase, no gene assigned.
- PAS_chr3_0916_sp [endoplasmic reticulum] => PAS_chr3_0916_sp [cytoplasm]. PAS_chr3_0916_export sp to cytosol, no gene assigned.
- 8 Ubiquitin_for_Transfer [cytoplasm] + PAS_chr3_0916_M9_misf_G5 [endoplasmic reticulum] => 8 Ubiquitin [cytoplasm] + PAS_chr3_0916_M9_misf_G6 [cytoplasm]. PAS_chr3_0916_M9_Survaliancecplx formation of misfoled protein_Yos9p_Hrd1p_Hrd3p, no gene assigned.
- PAS_chr3_0916_M9_misf_G6 [cytoplasm] => 2 N-Acetyl-D-glucosamine 1-phosphate [cytoplasm] + 7 D-Mannose [endoplasmic reticulum] + PAS_chr3_0916_misfolding [cytoplasm]. PAS chr3 0916 M9 ERAD sec Dsk2p Rad23p Png1p Uba1p complex, no gene assigned.
- PAS_chr3_0916_M8_COP_coated [endoplasmic reticulum] => PAS_chr3_0916_M8_COP_coated [cytoplasm]. PAS_chr3_0916_M8_COPII_common_ERGLA_Sec12p_Sar1p_Sec23p_Sec24p_Erv29p COPII formation, no gene assigned.
- H2O [cytoplasm] + GTP [cytoplasm] + PAS_chr3_0916_M8_COP_coated [cytoplasm] => H+ [cytoplasm] + Phosphate [cytoplasm] + GDP [cytoplasm] + PAS_chr3_0916_M8 [Golgi]. PAS_chr3_0916_M8_COPII_common_ERGLA_Ypt1p_Uso1p_bug1p_Bet3p_Bet5p_Trs20p_Trs23p_Trs31p_Trs33p COPII fusion, no gene assigned.
- PAS_chr3_0916_M8_GNG_G4_mature [Golgi] => PAS_chr3_0916_folding [Golgi membrane]. PAS chr3 0916 M8 GNG G4 mature transportFromGolgiToOthercompartment, no gene assigned.
- PAS_chr3_0916_folding [Golgi membrane] => GDPMANNtg_no_1_fwd_complex [cytoplasm]. GDPMANNtg_no_1_fwd_complex_formation, no gene assigned.
- 15 H2O [cytoplasm] + 15 ATP [cytoplasm] + PAS_chr3_0922_translocate_3 [cytoplasm] => 15 H+ [cytoplasm] + 15 Phosphate [cytoplasm] + 15 ADP [cytoplasm] + PAS_chr3_0922 [endoplasmic reticulum]. PAS_chr3_0922_Post_translation_PSTA_sec_BIP_NEFS_complex, no gene assigned.
- H2O [cytoplasm] + PAS_chr3_0922_translocate_3 [cytoplasm] => PAS_chr3_0922 [endoplasmic reticulum] + PAS_chr3_0922_sp [endoplasmic reticulum]. PAS_chr3_0922_Signal peptidase, no gene assigned.
- PAS_chr3_0922_sp [endoplasmic reticulum] => PAS_chr3_0922_sp [cytoplasm]. PAS_chr3_0922_export sp to cytosol, no gene assigned.
- 8 Ubiquitin_for_Transfer [cytoplasm] + PAS_chr3_0922_M9_misf_G5 [endoplasmic reticulum] => 8 Ubiquitin [cytoplasm] + PAS_chr3_0922_M9_misf_G6 [cytoplasm]. PAS chr3 0922 M9 ERADM sec Sbh1p Sss1p Ssh1p Cdc48p Ubx2p Ufd1p Npl4p complex, no gene assigned.
- PAS_chr3_0922_M9_misf_G6 [cytoplasm] => 2 N-Acetyl-D-glucosamine 1-phosphate [cytoplasm] + 7 D-Mannose [endoplasmic reticulum] + PAS_chr3_0922_misfolding [cytoplasm]. PAS chr3 0922 M9 ERAD sec Dsk2p Rad23p Png1p Uba1p complex, no gene assigned.
- PAS_chr3_0922_M8_COP_coated [endoplasmic reticulum] => PAS_chr3_0922_M8_COP_coated [cytoplasm]. PAS_chr3_0922_M8_COPII_common_ERGLA_Sec12p_Sar1p_Sec23p_Sec24p_Erv29p COPII formation, no gene assigned.
- H2O [cytoplasm] + GTP [cytoplasm] + PAS_chr3_0922_M8_COP_coated [cytoplasm] => H+ [cytoplasm] + Phosphate [cytoplasm] + GDP [cytoplasm] + PAS_chr3_0922_M8 [Golgi]. PAS_chr3_0922_M8_COPII_common_ERGLA_Ypt1p_Uso1p_bug1p_Bet3p_Bet5p_Trs20p_Trs23p_Trs31p_Trs33p COPII fusion, no gene assigned.
- 2 H2O [cytoplasm] + 2 GTP [cytoplasm] + PAS_chr3_0922_M8_GNG_G4_mature [Golgi] => 2 H+ [cytoplasm] + 2 Phosphate [cytoplasm] + 2 GDP [cytoplasm] + PAS_chr3_0922_M8_GNG_G4_mature_COPI_G1 [cytoplasm]. PAS chr3 0922 M8 GNG G4 mature GLER COPI formation Arf1p Gea2p Rer1p Erd2p Cop1p Sec26p Sec27p Sec21p Ret2p Sec28p Ret3p, no gene assigned.
- PAS_chr3_0922_M8_GNG_G4_mature_COPI_G1 [cytoplasm] => PAS_chr3_0922_mature [endoplasmic reticulum]. PAS chr3 0922 M8 GNG G4 mature GLER COPI uncoating and fission Rer1p Ret2p Cop1p Sec27p Sec21p Bet1p, no gene assigned.
- PAS_chr3_0922_mature [endoplasmic reticulum] => PAS_chr3_0922_folding [endoplasmic reticulum membrane]. PAS_chr3_0922_M8_GNG_G4_mature_GLER3_final demand, no gene assigned.
- PAS_chr3_0922_folding [endoplasmic reticulum membrane] => POLYAO_no_1_fwd_complex [cytoplasm]. POLYAO_no_1_fwd_complex_formation, no gene assigned.
- PAS_chr3_0922_folding [endoplasmic reticulum membrane] => POLYAO2_no_1_fwd_complex [cytoplasm]. POLYAO2_no_1_fwd_complex_formation, no gene assigned.
- PAS_chr3_0922_folding [endoplasmic reticulum membrane] => POLYAO3_no_1_fwd_complex [cytoplasm]. POLYAO3_no_1_fwd_complex_formation, no gene assigned.
- H2O [cytoplasm] + PAS_chr3_0929_translocate_3 [cytoplasm] => PAS_chr3_0929 [endoplasmic reticulum] + PAS_chr3_0929_sp [endoplasmic reticulum]. PAS_chr3_0929 Signal peptidase, no gene assigned.
- PAS_chr3_0929_sp [endoplasmic reticulum] => PAS_chr3_0929_sp [cytoplasm]. PAS_chr3_0929_export sp to cytosol, no gene assigned.
- 8 Ubiquitin_for_Transfer [cytoplasm] + PAS_chr3_0929_M9_misf_G5 [endoplasmic reticulum] => 8 Ubiquitin [cytoplasm] + PAS_chr3_0929_M9_misf_G6 [cytoplasm]. PAS_chr3_0929_M9_Survaliancecplx formation of misfoled protein_Yos9p_Hrd1p_Hrd3p, no gene assigned.
- PAS_chr3_0929_M9_misf_G6 [cytoplasm] => 4 N-Acetyl-D-glucosamine 1-phosphate [cytoplasm] + 14 D-Mannose [endoplasmic reticulum] + PAS_chr3_0929_misfolding [cytoplasm]. PAS chr3 0929 M9 ERAD sec Dsk2p Rad23p Png1p Uba1p complex, no gene assigned.
- PAS_chr3_0929_M8_COP_coated [endoplasmic reticulum] => PAS_chr3_0929_M8_COP_coated [cytoplasm]. PAS_chr3_0929_M8_COPII_common_ERGLA_Sec12p_Sar1p_Sec23p_Sec24p_Erv29p COPII formation, no gene assigned.
- H2O [cytoplasm] + GTP [cytoplasm] + PAS_chr3_0929_M8_COP_coated [cytoplasm] => H+ [cytoplasm] + Phosphate [cytoplasm] + GDP [cytoplasm] + PAS_chr3_0929_M8 [Golgi]. PAS_chr3_0929_M8_COPII_common_ERGLA_Ypt1p_Uso1p_Bet3p_Bet5p_Trs20p_Trs23p_Trs31p_Trs33p COPII fusion, no gene assigned.
- 2 H2O [cytoplasm] + 2 GTP [cytoplasm] + PAS_chr3_0929_M8_GNG_G4_mature [Golgi] => 2 H+ [cytoplasm] + 2 Phosphate [cytoplasm] + 2 GDP [cytoplasm] + PAS_chr3_0929_M8_GNG_G4_mature_COPI_G1 [cytoplasm]. PAS chr3 0929 M8 GNG G4 mature GLER COPI formation Arf1p Gea2p Rer1p Erd2p Cop1p Sec26p Sec27p Sec21p Ret2p Sec28p Ret3p, no gene assigned.
- PAS_chr3_0929_M8_GNG_G4_mature_COPI_G1 [cytoplasm] => PAS_chr3_0929_mature [endoplasmic reticulum]. PAS chr3 0929 M8 GNG G4 mature GLER COPI uncoating and fission Rer1p Ret2p Cop1p Sec27p Sec21p Bet1p, no gene assigned.
- PAS_chr3_0937_peptide [cytoplasm] => PAS_chr3_0937_peptide [mitochondrion]. Importing PAS_chr3_0937 into m, no gene assigned.
- PAS_chr3_0937_subunit [mitochondrion] => PAS_chr3_0937_subunit [cytoplasm]. export PAS_chr3_0937 subunit from m, no gene assigned.
- 9 H2O [cytoplasm] + 9 ATP [cytoplasm] + PAS_chr3_0939_translocate_3 [cytoplasm] => 9 H+ [cytoplasm] + 9 Phosphate [cytoplasm] + 9 ADP [cytoplasm] + PAS_chr3_0939 [endoplasmic reticulum]. PAS_chr3_0939_Post_translation_PSTA_sec_BIP_NEFS_complex, no gene assigned.
- H2O [cytoplasm] + PAS_chr3_0939_translocate_3 [cytoplasm] => PAS_chr3_0939 [endoplasmic reticulum] + PAS_chr3_0939_sp [endoplasmic reticulum]. PAS_chr3_0939_Signal peptidase, no gene assigned.
- PAS_chr3_0939_sp [endoplasmic reticulum] => PAS_chr3_0939_sp [cytoplasm]. PAS_chr3_0939_export sp to cytosol, no gene assigned.
- 8 Ubiquitin_for_Transfer [cytoplasm] + PAS_chr3_0939_misf_G5 [endoplasmic reticulum] => 8 Ubiquitin [cytoplasm] + PAS_chr3_0939_misf_G6 [cytoplasm]. PAS_chr3_0939_ERADM_sec_Sbh1p_Sss1p_Ssh1p_Cdc48p_Ubx2p_Ufd1p_Npl4p_complex, no gene assigned.
- PAS_chr3_0939_COP_coated [endoplasmic reticulum] => PAS_chr3_0939_COP_coated [cytoplasm]. PAS_chr3_0939_COPII_common_ERGLA_Sec12p_Sar1p_Sec23p_Sec24p_Erv29p COPII formation, no gene assigned.
- H2O [cytoplasm] + GTP [cytoplasm] + PAS_chr3_0939_COP_coated [cytoplasm] => H+ [cytoplasm] + Phosphate [cytoplasm] + GDP [cytoplasm] + PAS_chr3_0939 [Golgi]. PAS_chr3_0939_COPII_common_ERGLA_Ypt1p_Uso1p_bug1p_Bet3p_Bet5p_Trs20p_Trs23p_Trs31p_Trs33p COPII fusion, no gene assigned.
- 2 H2O [cytoplasm] + 2 GTP [cytoplasm] + PAS_chr3_0939_mature [Golgi] => 2 H+ [cytoplasm] + 2 Phosphate [cytoplasm] + 2 GDP [cytoplasm] + PAS_chr3_0939_mature_COPI_G1 [cytoplasm]. PAS chr3 0939 mature GLER COPI formation Arf1p Gea2p Rer1p Erd2p Cop1p Sec26p Sec27p Sec21p Ret2p Sec28p Ret3p, no gene assigned.
- PAS_chr3_0939_mature_COPI_G1 [cytoplasm] => PAS_chr3_0939_mature [endoplasmic reticulum]. PAS chr3 0939 mature GLER COPI uncoating and fission Rer1p Ret2p Cop1p Sec27p Sec21p Bet1p, no gene assigned.
- PAS_chr3_0939_mature [endoplasmic reticulum] => PAS_chr3_0939_folding [endoplasmic reticulum membrane]. PAS_chr3_0939_mature_GLER3_final demand, no gene assigned.
- PAS_chr3_0939_folding [endoplasmic reticulum membrane] => CER4DS16_no_1_fwd_complex [cytoplasm]. CER4DS16_no_1_fwd_complex_formation, no gene assigned.
- PAS_chr3_0939_folding [endoplasmic reticulum membrane] => CER4DS18_no_1_fwd_complex [cytoplasm]. CER4DS18_no_1_fwd_complex_formation, no gene assigned.
- PAS_chr3_0939_folding [endoplasmic reticulum membrane] => CER4DS2d16_no_1_fwd_complex [cytoplasm]. CER4DS2d16_no_1_fwd_complex_formation, no gene assigned.
- PAS_chr3_0939_folding [endoplasmic reticulum membrane] => CER4DS2d18_no_1_fwd_complex [cytoplasm]. CER4DS2d18_no_1_fwd_complex_formation, no gene assigned.
- PAS_chr3_0942_peptide [cytoplasm] => PAS_chr3_0942_peptide [nucleus]. Importing PAS_chr3_0942 into n, no gene assigned.
- PAS_chr3_0942_subunit [nucleus] => PAS_chr3_0942_subunit [cytoplasm]. export PAS_chr3_0942 subunit from n, no gene assigned.
- H2O [cytoplasm] + PAS_chr3_0944_translocate_3 [cytoplasm] => PAS_chr3_0944 [endoplasmic reticulum] + PAS_chr3_0944_sp [endoplasmic reticulum]. PAS_chr3_0944 Signal peptidase, no gene assigned.
- PAS_chr3_0944_sp [endoplasmic reticulum] => PAS_chr3_0944_sp [cytoplasm]. PAS_chr3_0944_export sp to cytosol, no gene assigned.
- 8 Ubiquitin_for_Transfer [cytoplasm] + PAS_chr3_0944_OG_M1_misf_G5 [endoplasmic reticulum] => 8 Ubiquitin [cytoplasm] + PAS_chr3_0944_OG_M1_misf_G6 [cytoplasm]. PAS chr3 0944 OG M1 ERADM sec Sbh1p Sss1p Ssh1p Cdc48p Ubx2p Ufd1p Npl4p complex, no gene assigned.
- PAS_chr3_0944_OG_M1_misf_G6 [cytoplasm] => D-Mannose [endoplasmic reticulum] + PAS_chr3_0944_misfolding [cytoplasm]. PAS chr3 0944 OG M1 ERAD sec Dsk2p Rad23p Png1p Uba1p complex, no gene assigned.
- PAS_chr3_0944_OG_M1_COP_coated [endoplasmic reticulum] => PAS_chr3_0944_OG_M1_COP_coated [cytoplasm]. PAS_chr3_0944_OG_M1_COPII_common_ERGLA_Sec12p_Sar1p_Sec23p_Sec24p_Erv29p COPII formation, no gene assigned.
- H2O [cytoplasm] + GTP [cytoplasm] + PAS_chr3_0944_OG_M1_COP_coated [cytoplasm] => H+ [cytoplasm] + Phosphate [cytoplasm] + GDP [cytoplasm] + PAS_chr3_0944_OG_M1 [Golgi]. PAS_chr3_0944_OG_M1_COPII_common_ERGLA_Ypt1p_Uso1p_bug1p_Bet3p_Bet5p_Trs20p_Trs23p_Trs31p_Trs33p COPII fusion, no gene assigned.
- 2 H2O [cytoplasm] + 2 GTP [cytoplasm] + PAS_chr3_0944_OG_M1_GOG_G1_mature [Golgi] => 2 H+ [cytoplasm] + 2 Phosphate [cytoplasm] + 2 GDP [cytoplasm] + PAS_chr3_0944_OG_M1_GOG_G1_mature_COPI_G1 [cytoplasm]. PAS chr3 0944 OG M1 GOG G1 mature GLER COPI formation Arf1p Gea2p Rer1p Erd2p Cop1p Sec26p Sec27p Sec21p Ret2p Sec28p Ret3p, no gene assigned.
- PAS_chr3_0944_OG_M1_GOG_G1_mature_COPI_G1 [cytoplasm] => PAS_chr3_0944_mature [endoplasmic reticulum]. PAS chr3 0944 OG M1 GOG G1 mature GLER COPI uncoating and fission Rer1p Ret2p Cop1p Sec27p Sec21p Bet1p, no gene assigned.
- PAS_chr3_0944_mature [endoplasmic reticulum] => PAS_chr3_0944_folding [endoplasmic reticulum membrane]. PAS_chr3_0944_OG_M1_GOG_G1_mature_GLER3_final demand, no gene assigned.
- PAS_chr3_0944_folding [endoplasmic reticulum membrane] => GLCNACT_no_1_fwd_complex [cytoplasm]. GLCNACT_no_1_fwd_complex_formation, no gene assigned.
- 13 H2O [cytoplasm] + 13 ATP [cytoplasm] + PAS_chr3_0957_translocate_3 [cytoplasm] => 13 H+ [cytoplasm] + 13 Phosphate [cytoplasm] + 13 ADP [cytoplasm] + PAS_chr3_0957 [endoplasmic reticulum]. PAS_chr3_0957_Post_translation_PSTA_sec_BIP_NEFS_complex, no gene assigned.
- H2O [cytoplasm] + PAS_chr3_0957_translocate_3 [cytoplasm] => PAS_chr3_0957 [endoplasmic reticulum] + PAS_chr3_0957_sp [endoplasmic reticulum]. PAS_chr3_0957_Signal peptidase, no gene assigned.
- PAS_chr3_0957_sp [endoplasmic reticulum] => PAS_chr3_0957_sp [cytoplasm]. PAS_chr3_0957_export sp to cytosol, no gene assigned.
- 8 Ubiquitin_for_Transfer [cytoplasm] + PAS_chr3_0957_misf_G5 [endoplasmic reticulum] => 8 Ubiquitin [cytoplasm] + PAS_chr3_0957_misf_G6 [cytoplasm]. PAS_chr3_0957_Survaliancecplx formation of misfoled protein_Yos9p_Hrd1p_Hrd3p, no gene assigned.
- PAS_chr3_0957_COP_coated [endoplasmic reticulum] => PAS_chr3_0957_COP_coated [cytoplasm]. PAS_chr3_0957_COPII_common_ERGLA_Sec12p_Sar1p_Sec23p_Sec24p_Erv29p COPII formation, no gene assigned.
- H2O [cytoplasm] + GTP [cytoplasm] + PAS_chr3_0957_COP_coated [cytoplasm] => H+ [cytoplasm] + Phosphate [cytoplasm] + GDP [cytoplasm] + PAS_chr3_0957 [Golgi]. PAS_chr3_0957_COPII_common_ERGLA_Ypt1p_Uso1p_Bet3p_Bet5p_Trs20p_Trs23p_Trs31p_Trs33p COPII fusion, no gene assigned.
- 2 H2O [cytoplasm] + 2 GTP [cytoplasm] + PAS_chr3_0957_mature [Golgi] => 2 H+ [cytoplasm] + 2 Phosphate [cytoplasm] + 2 GDP [cytoplasm] + PAS_chr3_0957_mature_COPI_G1 [cytoplasm]. PAS chr3 0957 mature GLER COPI formation Arf1p Gea2p Rer1p Erd2p Cop1p Sec26p Sec27p Sec21p Ret2p Sec28p Ret3p, no gene assigned.
- PAS_chr3_0957_mature_COPI_G1 [cytoplasm] => PAS_chr3_0957_mature [endoplasmic reticulum]. PAS chr3 0957 mature GLER COPI uncoating and fission Rer1p Ret2p Cop1p Sec27p Sec21p Bet1p, no gene assigned.
- PAS_chr3_0975_peptide [cytoplasm] => PAS_chr3_0975_peptide [peroxisome]. Importing PAS_chr3_0975 into p, no gene assigned.
- PAS_chr3_0975_subunit [peroxisome] => PAS_chr3_0975_subunit [cytoplasm]. export PAS_chr3_0975 subunit from p, no gene assigned.
- 14 H2O [cytoplasm] + 14 ATP [cytoplasm] + PAS_chr3_0999_translocate_3 [cytoplasm] => 14 H+ [cytoplasm] + 14 Phosphate [cytoplasm] + 14 ADP [cytoplasm] + PAS_chr3_0999 [endoplasmic reticulum]. PAS_chr3_0999_Post_translation_PSTA_sec_BIP_NEFS_complex, no gene assigned.
- H2O [cytoplasm] + PAS_chr3_0999_translocate_3 [cytoplasm] => PAS_chr3_0999 [endoplasmic reticulum] + PAS_chr3_0999_sp [endoplasmic reticulum]. PAS_chr3_0999_Signal peptidase, no gene assigned.
- PAS_chr3_0999_sp [endoplasmic reticulum] => PAS_chr3_0999_sp [cytoplasm]. PAS_chr3_0999_export sp to cytosol, no gene assigned.
- 8 Ubiquitin_for_Transfer [cytoplasm] + PAS_chr3_0999_OG_M1_M9_misf_G5 [endoplasmic reticulum] => 8 Ubiquitin [cytoplasm] + PAS_chr3_0999_OG_M1_M9_misf_G6 [cytoplasm]. PAS chr3 0999 OG M1 M9 ERADM sec Sbh1p Sss1p Ssh1p Cdc48p Ubx2p Ufd1p Npl4p complex, no gene assigned.
- PAS_chr3_0999_OG_M1_M9_misf_G6 [cytoplasm] => 2 N-Acetyl-D-glucosamine 1-phosphate [cytoplasm] + 8 D-Mannose [endoplasmic reticulum] + PAS_chr3_0999_misfolding [cytoplasm]. PAS chr3 0999 OG M1 M9 ERAD sec Dsk2p Rad23p Png1p Uba1p complex, no gene assigned.
- PAS_chr3_0999_OG_M1_M8_COP_coated [endoplasmic reticulum] => PAS_chr3_0999_OG_M1_M8_COP_coated [cytoplasm]. PAS_chr3_0999_OG_M1_M8_COPII_common_ERGLA_Sec12p_Sar1p_Sec23p_Sec24p_Erv29p COPII formation, no gene assigned.
- H2O [cytoplasm] + GTP [cytoplasm] + PAS_chr3_0999_OG_M1_M8_COP_coated [cytoplasm] => H+ [cytoplasm] + Phosphate [cytoplasm] + GDP [cytoplasm] + PAS_chr3_0999_OG_M1_M8 [Golgi]. PAS_chr3_0999_OG_M1_M8_COPII_common_ERGLA_Ypt1p_Uso1p_bug1p_Bet3p_Bet5p_Trs20p_Trs23p_Trs31p_Trs33p COPII fusion, no gene assigned.
- 2 H2O [cytoplasm] + 2 GTP [cytoplasm] + PAS_chr3_0999_OG_M1_M8_GNG_G4_GOG_G1_mature [Golgi] => 2 H+ [cytoplasm] + 2 Phosphate [cytoplasm] + 2 GDP [cytoplasm] + PAS_chr3_0999_OG_M1_M8_GNG_G4_GOG_G1_mature_COPI_G1 [cytoplasm]. PAS chr3 0999 OG M1 M8 GNG G4 GOG G1 mature GLER COPI formation Arf1p Gea2p Rer1p Erd2p Cop1p Sec26p Sec27p Sec21p Ret2p Sec28p Ret3p, no gene assigned.
- PAS_chr3_0999_OG_M1_M8_GNG_G4_GOG_G1_mature_COPI_G1 [cytoplasm] => PAS_chr3_0999_mature [endoplasmic reticulum]. PAS chr3 0999 OG M1 M8 GNG G4 GOG G1 mature GLER COPI uncoating and fission Rer1p Ret2p Cop1p Sec27p Sec21p Bet1p, no gene assigned.
- PAS_chr3_0999_mature [endoplasmic reticulum] => PAS_chr3_0999_folding [endoplasmic reticulum membrane]. PAS_chr3_0999_OG_M1_M8_GNG_G4_GOG_G1_mature_GLER3_final demand, no gene assigned.
- PAS_chr3_0999_folding [endoplasmic reticulum membrane] => BMTer_no_4_fwd_complex [cytoplasm]. BMTer_no_4_fwd_complex_formation, no gene assigned.
- PAS_chr3_0999_folding [endoplasmic reticulum membrane] => DOLPGT2_no_1_fwd_complex [cytoplasm]. DOLPGT2_no_1_fwd_complex_formation, no gene assigned.
- PAS_chr3_0999_folding [endoplasmic reticulum membrane] => GPIMTer_no_4_fwd_complex [cytoplasm]. GPIMTer_no_4_fwd_complex_formation, no gene assigned.
- PAS_chr3_0999_folding [endoplasmic reticulum membrane] => H5MTer_no_4_fwd_complex [cytoplasm]. H5MTer_no_4_fwd_complex_formation, no gene assigned.
- PAS_chr3_0999_folding [endoplasmic reticulum membrane] => H6MTer_no_4_fwd_complex [cytoplasm]. H6MTer_no_4_fwd_complex_formation, no gene assigned.
- PAS_chr3_0999_folding [endoplasmic reticulum membrane] => H6MTer_no_4_rvs_complex [cytoplasm]. H6MTer_no_4_rvs_complex_formation, no gene assigned.
- 12 H2O [cytoplasm] + 12 ATP [cytoplasm] + PAS_chr3_1011_translocate_3 [cytoplasm] => 12 H+ [cytoplasm] + 12 Phosphate [cytoplasm] + 12 ADP [cytoplasm] + PAS_chr3_1011 [endoplasmic reticulum]. PAS_chr3_1011_Post_translation_PSTA_sec_BIP_NEFS_complex, no gene assigned.
- H2O [cytoplasm] + PAS_chr3_1011_translocate_3 [cytoplasm] => PAS_chr3_1011 [endoplasmic reticulum] + PAS_chr3_1011_sp [endoplasmic reticulum]. PAS_chr3_1011_Signal peptidase, no gene assigned.
- PAS_chr3_1011_sp [endoplasmic reticulum] => PAS_chr3_1011_sp [cytoplasm]. PAS_chr3_1011_export sp to cytosol, no gene assigned.
- 8 Ubiquitin_for_Transfer [cytoplasm] + PAS_chr3_1011_DSB_misf_G5 [endoplasmic reticulum] => 8 Ubiquitin [cytoplasm] + PAS_chr3_1011_DSB_misf_G6 [cytoplasm]. PAS_chr3_1011_DSB_Survaliancecplx formation of misfoled protein_Yos9p_Hrd1p_Hrd3p, no gene assigned.
- PAS_chr3_1011_DSB_COP_coated [endoplasmic reticulum] => PAS_chr3_1011_DSB_COP_coated [cytoplasm]. PAS_chr3_1011_DSB_COPII_common_ERGLA_Sec12p_Sar1p_Sec23p_Sec24p_Erv29p COPII formation, no gene assigned.
- H2O [cytoplasm] + GTP [cytoplasm] + PAS_chr3_1011_DSB_COP_coated [cytoplasm] => H+ [cytoplasm] + Phosphate [cytoplasm] + GDP [cytoplasm] + PAS_chr3_1011_DSB [Golgi]. PAS_chr3_1011_DSB_COPII_common_ERGLA_Ypt1p_Uso1p_Bet3p_Bet5p_Trs20p_Trs23p_Trs31p_Trs33p COPII fusion, no gene assigned.
- PAS_chr3_1011_DSB_mature [Golgi] => PAS_chr3_1011_folding [cytoplasm]. PAS chr3 1011 DSB mature transportFromGolgiToOthercompartment, no gene assigned.
- PAS_chr3_1012_peptide [cytoplasm] => PAS_chr3_1012_peptide [mitochondrion]. Importing PAS_chr3_1012 into m, no gene assigned.
- PAS_chr3_1012_subunit [mitochondrion] => PAS_chr3_1012_subunit [cytoplasm]. export PAS_chr3_1012 subunit from m, no gene assigned.
- PAS_chr3_1021_peptide [cytoplasm] => PAS_chr3_1021_peptide [mitochondrion]. Importing PAS_chr3_1021 into m, no gene assigned.
- PAS_chr3_1021_subunit [mitochondrion] => PAS_chr3_1021_subunit [cytoplasm]. export PAS_chr3_1021 subunit from m, no gene assigned.
- H2O [cytoplasm] + PAS_chr3_1033_translocate_3 [cytoplasm] => PAS_chr3_1033 [endoplasmic reticulum] + PAS_chr3_1033_sp [endoplasmic reticulum]. PAS_chr3_1033 Signal peptidase, no gene assigned.
- PAS_chr3_1033_sp [endoplasmic reticulum] => PAS_chr3_1033_sp [cytoplasm]. PAS_chr3_1033_export sp to cytosol, no gene assigned.
- 8 Ubiquitin_for_Transfer [cytoplasm] + PAS_chr3_1033_OG_M1_misf_G5 [endoplasmic reticulum] => 8 Ubiquitin [cytoplasm] + PAS_chr3_1033_OG_M1_misf_G6 [cytoplasm]. PAS_chr3_1033_OG_M1_Survaliancecplx formation of misfoled protein_Yos9p_Hrd1p_Hrd3p, no gene assigned.
- PAS_chr3_1033_OG_M1_misf_G6 [cytoplasm] => 2 D-Mannose [endoplasmic reticulum] + PAS_chr3_1033_misfolding [cytoplasm]. PAS chr3 1033 OG M1 ERAD sec Dsk2p Rad23p Png1p Uba1p complex, no gene assigned.
- PAS_chr3_1033_OG_M1_COP_coated [endoplasmic reticulum] => PAS_chr3_1033_OG_M1_COP_coated [cytoplasm]. PAS_chr3_1033_OG_M1_COPII_common_ERGLA_Sec12p_Sar1p_Sec23p_Sec24p_Erv29p COPII formation, no gene assigned.
- H2O [cytoplasm] + GTP [cytoplasm] + PAS_chr3_1033_OG_M1_COP_coated [cytoplasm] => H+ [cytoplasm] + Phosphate [cytoplasm] + GDP [cytoplasm] + PAS_chr3_1033_OG_M1 [Golgi]. PAS_chr3_1033_OG_M1_COPII_common_ERGLA_Ypt1p_Uso1p_Bet3p_Bet5p_Trs20p_Trs23p_Trs31p_Trs33p COPII fusion, no gene assigned.
- PAS_chr3_1033_OG_M1_GOG_G1_mature [Golgi] => PAS_chr3_1033_folding [cytoplasm]. PAS chr3 1033 OG M1 GOG G1 mature transportFromGolgiToOthercompartment, no gene assigned.
- 4 H2O [cytoplasm] + 4 ATP [cytoplasm] + PAS_chr3_1040_translocate_3 [cytoplasm] => 4 H+ [cytoplasm] + 4 Phosphate [cytoplasm] + 4 ADP [cytoplasm] + PAS_chr3_1040 [endoplasmic reticulum]. PAS_chr3_1040_Post_translation_PSTA_sec_BIP_NEFS_complex, no gene assigned.
- H2O [cytoplasm] + PAS_chr3_1040_translocate_3 [cytoplasm] => PAS_chr3_1040 [endoplasmic reticulum] + PAS_chr3_1040_sp [endoplasmic reticulum]. PAS_chr3_1040_Signal peptidase, no gene assigned.
- PAS_chr3_1040_sp [endoplasmic reticulum] => PAS_chr3_1040_sp [cytoplasm]. PAS_chr3_1040_export sp to cytosol, no gene assigned.
- 8 Ubiquitin_for_Transfer [cytoplasm] + PAS_chr3_1040_misf_G5 [endoplasmic reticulum] => 8 Ubiquitin [cytoplasm] + PAS_chr3_1040_misf_G6 [cytoplasm]. PAS_chr3_1040_Survaliancecplx formation of misfoled protein_Yos9p_Hrd1p_Hrd3p, no gene assigned.
- PAS_chr3_1040_COP_coated [endoplasmic reticulum] => PAS_chr3_1040_COP_coated [cytoplasm]. PAS_chr3_1040_COPII_common_ERGLA_Sec12p_Sar1p_Sec23p_Sec24p_Erv29p COPII formation, no gene assigned.
- H2O [cytoplasm] + GTP [cytoplasm] + PAS_chr3_1040_COP_coated [cytoplasm] => H+ [cytoplasm] + Phosphate [cytoplasm] + GDP [cytoplasm] + PAS_chr3_1040 [Golgi]. PAS_chr3_1040_COPII_common_ERGLA_Ypt1p_Uso1p_bug1p_Bet3p_Bet5p_Trs20p_Trs23p_Trs31p_Trs33p COPII fusion, no gene assigned.
- 4 H2O [cytoplasm] + 4 GTP [cytoplasm] + PAS_chr3_1040_mature [Golgi] => 4 H+ [cytoplasm] + 4 Phosphate [cytoplasm] + 4 GDP [cytoplasm] + PAS_chr3_1040_folding [vacuolar membrane]. PAS_chr3_1040_mature_Direct vacuol transit pathway_Apl6p_Aps3p_Apm3p_Apl5p_Vam3p_Clc1p_Chc1p_Arf1p_Swa2p_Vps1p, no gene assigned.
- PAS_chr3_1088_peptide [cytoplasm] => PAS_chr3_1088_peptide [nucleus]. Importing PAS_chr3_1088 into n, no gene assigned.
- PAS_chr3_1088_subunit [nucleus] => PAS_chr3_1088_subunit [cytoplasm]. export PAS_chr3_1088 subunit from n, no gene assigned.
- 20 H2O [cytoplasm] + 20 ATP [cytoplasm] + PAS_chr3_1093_translocate_3 [cytoplasm] => 20 H+ [cytoplasm] + 20 Phosphate [cytoplasm] + 20 ADP [cytoplasm] + PAS_chr3_1093 [endoplasmic reticulum]. PAS_chr3_1093_Post_translation_PSTA_sec_BIP_NEFS_complex, no gene assigned.
- H2O [cytoplasm] + PAS_chr3_1093_translocate_3 [cytoplasm] => PAS_chr3_1093 [endoplasmic reticulum] + PAS_chr3_1093_sp [endoplasmic reticulum]. PAS_chr3_1093_Signal peptidase, no gene assigned.
- PAS_chr3_1093_sp [endoplasmic reticulum] => PAS_chr3_1093_sp [cytoplasm]. PAS_chr3_1093_export sp to cytosol, no gene assigned.
- 8 Ubiquitin_for_Transfer [cytoplasm] + PAS_chr3_1093_M9_misf_G5 [endoplasmic reticulum] => 8 Ubiquitin [cytoplasm] + PAS_chr3_1093_M9_misf_G6 [cytoplasm]. PAS chr3 1093 M9 ERADM sec Sbh1p Sss1p Ssh1p Cdc48p Ubx2p Ufd1p Npl4p complex, no gene assigned.
- PAS_chr3_1093_M9_misf_G6 [cytoplasm] => 4 N-Acetyl-D-glucosamine 1-phosphate [cytoplasm] + 14 D-Mannose [endoplasmic reticulum] + PAS_chr3_1093_misfolding [cytoplasm]. PAS chr3 1093 M9 ERAD sec Dsk2p Rad23p Png1p Uba1p complex, no gene assigned.
- PAS_chr3_1093_M8_COP_coated [endoplasmic reticulum] => PAS_chr3_1093_M8_COP_coated [cytoplasm]. PAS_chr3_1093_M8_COPII_common_ERGLA_Sec12p_Sar1p_Sec23p_Sec24p_Erv29p COPII formation, no gene assigned.
- H2O [cytoplasm] + GTP [cytoplasm] + PAS_chr3_1093_M8_COP_coated [cytoplasm] => H+ [cytoplasm] + Phosphate [cytoplasm] + GDP [cytoplasm] + PAS_chr3_1093_M8 [Golgi]. PAS_chr3_1093_M8_COPII_common_ERGLA_Ypt1p_Uso1p_bug1p_Bet3p_Bet5p_Trs20p_Trs23p_Trs31p_Trs33p COPII fusion, no gene assigned.
- 2 H2O [cytoplasm] + 2 GTP [cytoplasm] + PAS_chr3_1093_M8_GNG_G4_mature [Golgi] => 2 H+ [cytoplasm] + 2 Phosphate [cytoplasm] + 2 GDP [cytoplasm] + PAS_chr3_1093_M8_GNG_G4_mature_COPI_G1 [cytoplasm]. PAS chr3 1093 M8 GNG G4 mature GLER COPI formation Arf1p Gea2p Rer1p Erd2p Cop1p Sec26p Sec27p Sec21p Ret2p Sec28p Ret3p, no gene assigned.
- PAS_chr3_1093_M8_GNG_G4_mature_COPI_G1 [cytoplasm] => PAS_chr3_1093_mature [endoplasmic reticulum]. PAS chr3 1093 M8 GNG G4 mature GLER COPI uncoating and fission Rer1p Ret2p Cop1p Sec27p Sec21p Bet1p, no gene assigned.